model_alt (HerbertYao/algal-pcFBA): Cysteine metabolism
Organism: Chlamydomonas reinhardtii
6 reactions and 10 genes.

reaction | equation | compartment | EC | gene rule | PMID
serine O-acetyltransferase, mitochondria | Acetyl-CoA [mitochondria] + L-Serine [mitochondria] + 4.2735 enzyme_SATm [cytosol] => O-Acetyl-L-serine [mitochondria] + Coenzyme A [mitochondria] + 4.2735 enzyme_SATm_rev [cytosol] | several | 2.3.1.30 | Cre17.g713850.t1.1 [Cre17.g713850] or Cre10.g466750.t1.1 [Cre10.g466750] | -
aspartate aminotransferase, cysteate forming, mitochondria | 2-Oxoglutarate [mitochondria] + L-Cysteate [mitochondria] + 4.2735 enzyme_AATCm [cytosol] <=> 3-Sulfopyruvate [mitochondria] + L-Glutamate [mitochondria] + 4.2735 enzyme_AATCm_rev [cytosol] | several | - | Cre02.g097900.t1.2 [Cre02.g097900] or Cre09.g387726.t1.1 [Cre09.g387726] or Cre06.g257950.t1.2 [Cre06.g257950] or Cre02.g147302.t1.1 [Cre02.g147302] | -
aspartate aminotransferase, cysteine forming | L-Glutamate [mitochondria] + Mercaptopyruvate [mitochondria] + 4.2735 enzyme_CYSATm [cytosol] => 2-Oxoglutarate [mitochondria] + L-Cysteine [mitochondria] + 4.2735 enzyme_CYSATm_rev [cytosol] | several | 2.6.1.1, 2.6.1.3 | Cre02.g097900.t1.2 [Cre02.g097900] or Cre09.g387726.t1.1 [Cre09.g387726] | -
aspartate aminotransferase, glutamate forming, mitochondria | 3-Sulfino-L-alanine [mitochondria] + 2-Oxoglutarate [mitochondria] + 4.2735 enzyme_AATGm [cytosol] => 3-Sulfinopyruvate [mitochondria] + L-Glutamate [mitochondria] + 4.2735 enzyme_AATGm_rev [cytosol] | several | 2.6.1.1 | Cre02.g097900.t1.2 [Cre02.g097900] or Cre09.g387726.t1.1 [Cre09.g387726] or Cre06.g257950.t1.2 [Cre06.g257950] or Cre02.g147302.t1.1 [Cre02.g147302] | -
cysteine---tRNA ligase | ATP + L-Cysteine + tRNA(Cys) + 4.2735 enzyme_CYSTL => AMP + L-Cysteinyl-tRNA(Cys) + H+ + Diphosphate + 4.2735 enzyme_CYSTL_rev | cytosol | - | Cre03.g169850.t1.2 [Cre03.g169850] or Cre01.g069472.t1.1 [Cre01.g069472] | -
Cysteine-tRNA aminoacylhydrolase | L-Cysteinyl-tRNA(Cys) + H2O + 4.2735 enzyme_CYSTAH => L-Cysteine + tRNA(Cys) + 4.2735 enzyme_CYSTAH_rev | cytosol | - | Cre17.g747297.t1.1 [Cre17.g747297] or Cre02.g076600.t1.2 [Cre02.g076600] | -